Organism: Mus musculus
Category: Metabolite Pathway / Metabolic

## Description
A triglyceride (TG, triacylglycerol, TAG, or triacylglyceride) is an ester derived from glycerol and three fatty acids. Triglycerides are the main constituents of body fat in humans and other animals, as well as vegetable fat. They are also present in the blood to enable the bidirectional transference of adipose fat and blood glucose from the liver, and are a major component of human skin oils. (Wikipedia) De novo biosynthesis of triglycerides is also known as the phosphatidic acid pathway, and it is mainly associated with the liver and adipose tissue. All membrane-localized enzymes are coloured dark green in the image. First, dihydroxyacetone phosphate (or glycerone phosphate) from glycolysis is used by the cytosolic enzyme glycerol-3-phosphate dehydrogenase [NAD(+)] to synthesize sn-glycerol 3-phosphate. Second, the mitochondrial outer membrane enzyme glycerol-3-phosphate acyltransferase esterifies an acyl-group to the sn-1 position of sn-glycerol 3-phosphate to form 1-acyl-sn-glycerol 3-phosphate (lysophosphatidic acid or LPA). The next three steps are localized to the endoplasmic reticulum membrane. The enzyme 1-acyl-sn-glycerol-3-phosphate acyltransferase converts LPA into phosphatidic acid (1,2-diacyl-sn-glycerol 3-phosphate) by esterifying an acyl-group to the sn-2 position of the glycerol backbone. Next, magnesium-dependent phosphatidate phosphatase catalyzes the conversion of phosphatidic acid into diacylglycerol. Last, the enzyme diacylglycerol O-acyltransferase synthesizes triacylglycerol from diacylglycerol and a fatty acyl-CoA.

## Reactions among these elements
1. Dihydroxyacetone phosphate + NADH => Glycerol 3-phosphate + NAD; catalysed by Glycerol-3-phosphate dehydrogenase [NAD(+)], cytoplasmic (Gpd1)
2. Isodocosanoyl-CoA + Glycerol 3-phosphate => Coenzyme A + LysoPA(i-22:0/0:0); catalysed by Glycerol-3-phosphate acyltransferase (Gpam)
3. LysoPA(i-22:0/0:0) + Isotetradecanoyl-CoA => Coenzyme A + PA(i-22:0/i-14:0); catalysed by 1-Acyl-sn-glycerol-3-phosphate acyltransferase (Agpat2)
4. PA(i-22:0/i-14:0) + Water => DG(i-22:0/i-14:0/0:0) + Phosphate; catalysed by Phosphatidate phosphatase (Lpin1)
5. DG(i-22:0/i-14:0/0:0) + Tridecanoyl-CoA => TG(i-22:0/i-14:0/13:0) + Coenzyme A; catalysed by Diacylglycerol O-acyltransferase

## Proteins
Glycerol-3-phosphate dehydrogenase [NAD(+)], cytoplasmic (Gpd1, P13707)

## Metabolites
Coenzyme A; DG(i-22:0/i-14:0/0:0); Dihydroxyacetone phosphate; Glycerol 3-phosphate; Hydrogen Ion; Isodocosanoyl-CoA; Isotetradecanoyl-CoA; LysoPA(i-22:0/0:0); NAD; NADH; PA(i-22:0/i-14:0); Phosphate; TG(i-22:0/i-14:0/13:0); Tridecanoyl-CoA; Water

## References
PMID 3027100, PMID 3755721, PMID 3015943, PMID 1721057, PMID 16682971, PMID 16141072, PMID 9299423, PMID 14656967, PMID 15367102, PMID 11792863, PMID 11138012, PMID 9789033

Pathway: De Novo Triacylglycerol Biosynthesis TG(i-22:0/i-14:0/13:0) (SMP0149179)